A KEGG organism pathway
Organism: Mesorhizobium sp. M9A.F.Ca.ET.002.03.1.2 (Prokaryotes > Bacteria > Alphaproteobacteria > Mesorhizobium)
The steps and any description are KEGG's general ones. This genome's genes are matched to them by orthology.

Reaction sequence 1 (genes listed for only part of it):
Step 1: L-Glutamate => 4-Aminobutanoate. Reaction R00261. No gene is listed for this step.
Step 2: 4-Aminobutanoate <=> Succinate semialdehyde. 4-Aminobutanoate + 2-Oxoglutarate <=> Succinate semialdehyde + L-Glutamate (R01648, EC 2.6.1.19). Catalysed by 4-aminobutyrate aminotransferase: EJ066_10920, EJ066_20285. Alternatively: 4-Aminobutanoate + Pyruvate <=> Succinate semialdehyde + L-Alanine (R10178, EC 2.6.1.96). Catalysed by 4-aminobutyrate---pyruvate transaminase: EJ066_28995.
Step 3: Succinate semialdehyde => Succinate. Succinate semialdehyde + NAD+ + H2O <=> Succinate + NADH + H+ (R00713, EC 1.2.1.16). Catalysed by succinate-semialdehyde dehydrogenase / glutarate-semialdehyde dehydrogenase: EJ066_01470, EJ066_12700, EJ066_12910, EJ066_13700, EJ066_25390, EJ066_29640. Alternatively: Succinate semialdehyde + NADP+ + H2O <=> Succinate + NADPH + H+ (R00714, EC 1.2.1.16, 1.2.1.79). Catalysed by succinate-semialdehyde dehydrogenase / glutarate-semialdehyde dehydrogenase: EJ066_01470, EJ066_12700, EJ066_12910, EJ066_13700, EJ066_25390, EJ066_29640.

Reaction sequence 2 (genes listed for only part of it):
Step 1: Acetyl-CoA <=> Acetoacetyl-CoA. 2 Acetyl-CoA <=> CoA + Acetoacetyl-CoA (R00238, EC 2.3.1.9). Catalysed by acetyl-CoA C-acetyltransferase: EJ066_04840, EJ066_11310, EJ066_18305.
Step 2: Acetoacetyl-CoA + Acetyl-CoA => (S)-3-Hydroxy-3-methylglutaryl-CoA. Reaction R01978. No gene is listed for this step.
Step 3: (S)-3-Hydroxy-3-methylglutaryl-CoA => Acetoacetate + Acetyl-CoA. (S)-3-Hydroxy-3-methylglutaryl-CoA <=> Acetyl-CoA + Acetoacetate (R01360, EC 4.1.3.4). Catalysed by hydroxymethylglutaryl-CoA lyase: EJ066_29280.
Step 4: Acetoacetate <=> (R)-3-Hydroxybutanoate. (R)-3-Hydroxybutanoate + NAD+ <=> Acetoacetate + NADH + H+ (R01361, EC 1.1.1.30). Catalysed by 3-hydroxybutyrate dehydrogenase: EJ066_04825, EJ066_29600, EJ066_30365.
Step 5: From the product of step 3: Acetoacetate => Acetone. Acetoacetate <=> Acetone + CO2 (R01366, EC 4.1.1.4). Catalysed by acetoacetate decarboxylase: EJ066_12285.

Further reactions:
* Acetoacetate => Acetoacetyl-CoA. ATP + Acetoacetate + CoA <=> AMP + Diphosphate + Acetoacetyl-CoA (R01357, EC 6.2.1.16). Catalysed by acetoacetyl-CoA synthetase: EJ066_30905.
* Propan-2-ol <=> Acetone. Propan-2-ol + NAD+ <=> Acetone + NADH + H+ (R10703, EC 1.1.1.-). Catalysed by NAD+-dependent secondary alcohol dehydrogenase Adh1: EJ066_17180.
* Succinate <=> Fumarate. Quinone + Succinate <=> Hydroquinone + Fumarate (R02164, EC 1.3.5.1). Catalysed by succinate dehydrogenase flavoprotein subunit: EJ066_06410; succinate dehydrogenase iron-sulfur subunit: EJ066_06400; succinate dehydrogenase cytochrome b subunit: sdhC (EJ066_06420); succinate dehydrogenase membrane anchor subunit: sdhD (EJ066_06415).
* (R)-Malate <=> Pyruvate. (R)-Malate + NAD+ <=> Pyruvate + CO2 + NADH + H+ (R00215, EC 1.1.1.83). Catalysed by tartrate dehydrogenase/decarboxylase / D-malate dehydrogenase: EJ066_01475.
* Pyruvate => (S)-2-Acetolactate. (S)-2-Acetolactate + CO2 <=> 2 Pyruvate (R00226, EC 2.2.1.6). Catalysed by acetolactate synthase I/II/III large subunit: EJ066_09870, EJ066_26410, EJ066_26980; acetolactate synthase I/III small subunit: ilvN (EJ066_26405).
* (R)-Acetoin <=> (R,R)-Butane-2,3-diol. (R,R)-Butane-2,3-diol + NAD+ <=> (R)-Acetoin + NADH + H+ (R02946, EC 1.1.1.4). Catalysed by (R,R)-butanediol dehydrogenase / meso-butanediol dehydrogenase / diacetyl reductase: EJ066_17200; meso-butanediol dehydrogenase / (S,S)-butanediol dehydrogenase / diacetyl reductase: EJ066_15835.
* Diacetyl => (R)-Acetoin. (R)-Acetoin + NAD+ <=> Diacetyl + NADH + H+ (R02855, EC 1.1.1.303). Catalysed by (R,R)-butanediol dehydrogenase / meso-butanediol dehydrogenase / diacetyl reductase: EJ066_17200; meso-butanediol dehydrogenase / (S,S)-butanediol dehydrogenase / diacetyl reductase: EJ066_15835.
* Diacetyl => (S)-Acetoin. Diacetyl + NADH + H+ <=> (S)-Acetoin + NAD+ (R09078, EC 1.1.1.304). Catalysed by meso-butanediol dehydrogenase / (S,S)-butanediol dehydrogenase / diacetyl reductase: EJ066_15835.
* (S)-Acetoin <=> (S,S)-Butane-2,3-diol. (S,S)-Butane-2,3-diol + NAD+ <=> (S)-Acetoin + NADH + H+ (R03707, EC 1.1.1.76). Catalysed by meso-butanediol dehydrogenase / (S,S)-butanediol dehydrogenase / diacetyl reductase: EJ066_15835.
* Crotonoyl-CoA <=> (S)-3-Hydroxybutanoyl-CoA. (S)-3-Hydroxybutanoyl-CoA <=> Crotonoyl-CoA + H2O (R03026, EC 4.2.1.150, 4.2.1.17). Catalysed by enoyl-CoA hydratase: EJ066_11135; short-chain-enoyl-CoA hydratase: EJ066_02270; 3-hydroxyacyl-CoA dehydrogenase / enoyl-CoA hydratase / 3-hydroxybutyryl-CoA epimerase: EJ066_11315.
* (S)-3-Hydroxybutanoyl-CoA <=> Acetoacetyl-CoA. (S)-3-Hydroxybutanoyl-CoA + NAD+ <=> Acetoacetyl-CoA + NADH + H+ (R01975, EC 1.1.1.35). Catalysed by 3-hydroxyacyl-CoA dehydrogenase / enoyl-CoA hydratase / 3-hydroxybutyryl-CoA epimerase: EJ066_11315; 3-hydroxyacyl-CoA dehydrogenase: EJ066_06190.
* (S)-3-Hydroxybutanoyl-CoA <=> Acetoacetyl-CoA. (S)-3-Hydroxybutanoyl-CoA + NADP+ <=> Acetoacetyl-CoA + NADPH + H+ (R01976, EC 1.1.1.157). Catalysed by 3-hydroxybutyryl-CoA dehydrogenase: EJ066_03565.
* (S)-3-Hydroxybutanoyl-CoA <=> (R)-3-Hydroxybutanoyl-CoA (R03276, EC 5.1.2.3). Catalysed by 3-hydroxyacyl-CoA dehydrogenase / enoyl-CoA hydratase / 3-hydroxybutyryl-CoA epimerase: EJ066_11315.
* (R)-3-Hydroxybutanoyl-CoA <=> Acetoacetyl-CoA. (R)-3-Hydroxybutanoyl-CoA + NADP+ <=> Acetoacetyl-CoA + NADPH + H+ (R01977, EC 1.1.1.36). Catalysed by acetoacetyl-CoA reductase: phbB (EJ066_04845).
* Poly-beta-hydroxybutyrate <=> (R)-3-((R)-3-Hydroxybutanoyloxy)butanoate. Poly-beta-hydroxybutyrate + H2O <=> Poly[(R)-3-hydroxybutanoate]x + (R)-3-((R)-3-Hydroxybutanoyloxy)butanoate (R05118, EC 3.1.1.75). Catalysed by poly(3-hydroxybutyrate) depolymerase: phaZ (EJ066_07245).
* Maleic acid <=> Fumarate (R01087, EC 5.2.1.1). Catalysed by maleate isomerase: eutA (EJ066_28940).
* 2-Hydroxyglutarate <=> 2-Hydroxyglutaryl-CoA. Acetyl-CoA + 2-Hydroxyglutarate <=> Acetate + 2-Hydroxyglutaryl-CoA (R04000, EC 2.8.3.12). Catalysed by glutaconate CoA-transferase, subunit A: EJ066_01525; glutaconate CoA-transferase, subunit B: EJ066_01530.
* meso-2,3-Butanediol <=> (S)-Acetoin. meso-2,3-Butanediol + NAD+ <=> (S)-Acetoin + NADH + H+ (R10504, EC 1.1.1.-). Catalysed by (R,R)-butanediol dehydrogenase / meso-butanediol dehydrogenase / diacetyl reductase: EJ066_17200.
* meso-2,3-Butanediol <=> (R)-Acetoin. meso-2,3-Butanediol + NAD+ <=> (R)-Acetoin + NADH + H+ (R10505, EC 1.1.1.-). Catalysed by meso-butanediol dehydrogenase / (S,S)-butanediol dehydrogenase / diacetyl reductase: EJ066_15835.
* Propane => Propan-2-ol. Propane + NADH + H+ + Oxygen <=> Propan-2-ol + NAD+ + H2O (R10702, EC 1.14.13.227). Catalysed by propane 2-monooxygenase large subunit: EJ066_17145; propane 2-monooxygenase small subunit: EJ066_17155; propane monooxygenase reductase component: EJ066_17150; propane monooxygenase coupling protein: EJ066_17160.

Compounds on the reference map, across all species:
Pyruvate; Acetyl-CoA; L-Glutamate; 2-Oxoglutarate; Succinate; Succinyl-CoA; Fumarate; Methanol; Butanoyl-CoA; Acetoacetate; Acetone; Succinate semialdehyde; Butanoic acid; Acetoacetyl-CoA; 4-Aminobutanoate; (S)-3-Hydroxy-3-methylglutaryl-CoA; (R)-Malate; Diacetyl; (R)-Acetoin; Crotonoyl-CoA; 4-Hydroxybutanoic acid; (R)-3-Hydroxybutanoate; (S)-3-Hydroxybutanoyl-CoA; Maleic acid; Butanal; (S)-Acetoin; Propan-2-ol; Vinylacetyl-CoA; Glutaconyl-1-CoA; Butanoylphosphate; 2-Hydroxyglutarate; (R,R)-Butane-2,3-diol; (S,S)-Butane-2,3-diol; 2-Hydroxyglutaryl-CoA; (R)-3-Hydroxybutanoyl-CoA; (R)-3-((R)-3-Hydroxybutanoyloxy)butanoate; (S)-2-Acetolactate; 1-Butanol; Poly-beta-hydroxybutyrate; 3-Butynoate; 3-Butyn-1-al; 3-Butyn-1-ol; 4-Hydroxybutyryl-CoA; Methyl acetate; meso-2,3-Butanediol; Propane; Butane

This pathway is Butanoate metabolism - Mesorhizobium sp. M9A.F.Ca.ET.002.03.1.2.
KEGG pathway mesm00650
Class: Metabolism > Carbohydrate metabolism

Related pathways:
* Glycolysis / Gluconeogenesis; Citrate cycle (TCA cycle); Alanine, aspartate and glutamate metabolism; Arginine and proline metabolism; Pyruvate metabolism; Vitamin B6 metabolism
